A KEGG organism pathway
Organism: Pseudomonas sp. J380
Projected from a reference pathway through KEGG orthologs, so not all of it need apply to this organism.
Only part of this genome's gene assignments is listed here.

Reactions:
  Bromoxynil => 3,5-Dibromo-4-hydroxybenzamide. Bromoxynil + H2O <=> 3,5-Dibromo-4-hydroxybenzamide (R07780, EC 4.2.1.84). Catalysed by nitrile hydratase subunit alpha: nthA (FXO12_05325); nitrile hydratase subunit beta: nthB (FXO12_05330).
  3-Fluorocatechol => 2-Fluoro-cis,cis-muconate. 3-Fluorocatechol + Oxygen <=> 2-Fluoro-cis,cis-muconate (R08114, EC 1.13.11.1). Catalysed by catechol 1,2-dioxygenase: catA (FXO12_23795).
  4-Fluorocatechol => 3-Fluoro-cis,cis-muconate. 4-Fluorocatechol + Oxygen <=> 3-Fluoro-cis,cis-muconate (R08115, EC 1.13.11.1). Catalysed by catechol 1,2-dioxygenase: catA.

The pathway described above: Fluorobenzoate degradation - Pseudomonas sp. J380
KEGG pathway pssj00364
Class: Metabolism > Xenobiotics biodegradation and metabolism
